pyruvate fermentation to ethanol III in an organism or community that the file does not name
Subsystem of AC (cumbof/muODE), a genome-scale metabolic model of an organism or community that the file does not name. It holds 21 reactions and 9 genes.

1. Ethanol:NAD+ oxidoreductase (rxn00543_c0), EC 1.1.1.1
   NAD + Ethanol ⇌ H+ + NADH + Acetaldehyde  (cytosol)
   Genes: CP102254_1_1132 or CP102254_1_1428 or CP102254_1_157 or CP102254_1_2077 or CP102254_1_2366 or CP102254_1_777
   KEGG R00754; MetaNetX MNXR95725

2. acetaldehyde:NAD+ oxidoreductase (CoA-acetylating) (rxn00171_c0), EC 1.2.1.10
   NAD + CoA + Acetaldehyde ⇌ H+ + NADH + Acetyl-CoA  (cytosol)
   KEGG R00228; MetaNetX MNXR95210

3. pyruvate ferredoxin oxidoreductase (rxn05938_c0), EC 1.2.7.1
   H+ + CO2 + Acetyl-CoA + 2 Reducedferredoxin ⇌ Pyruvate + CoA + 2 Oxidizedferredoxin  (cytosol)

4. Glycerol:NAD+ oxidoreductase (rxn00763_c0), EC 1.1.1.1
   NAD + Glycerol ⇌ H+ + NADH + D-Glyceraldehyde  (cytosol)
   Genes: CP102254_1_1132 or CP102254_1_1428 or CP102254_1_157 or CP102254_1_2077 or CP102254_1_2366 or CP102254_1_2567 or CP102254_1_3108 or CP102254_1_777 or CP102254_1_817
   KEGG R01036; MetaNetX MNXR95709

5. butanal:NAD+ oxidoreductase (CoA-acylating) (rxn00869_c0), EC 1.2.1.10
   NAD + CoA + Butanal ⇌ H+ + NADH + Butyryl-CoA  (cytosol)
   KEGG R01172; MetaNetX MNXR96320

6. Retinol:NAD+ oxidoreductase (rxn01530_c0), EC 1.1.1.1
   NAD + Retinol ⇌ H+ + NADH + Retinal  (cytosol)
   Genes: CP102254_1_1132 or CP102254_1_1428 or CP102254_1_157 or CP102254_1_2077 or CP102254_1_2366 or CP102254_1_777
   KEGG R02124; MetaNetX MNXR103439

7. (R)-Mevalonate:NAD+ oxidoreductase (rxn01608_c0), EC 1.1.1.1
   NADH + Mevaldate → NAD + Mevalonic acid  (cytosol)
   Genes: CP102254_1_1132 or CP102254_1_1428 or CP102254_1_157 or CP102254_1_2077 or CP102254_1_2366 or CP102254_1_777
   KEGG R02246; MetaNetX MNXR107403

8. Propane-1,3-diol:NAD+ 1-oxidoreductase (rxn01710_c0), EC 1.1.1.1
   H+ + NADH + Propanal ⇌ NAD + Optal  (cytosol)
   Genes: CP102254_1_1132 or CP102254_1_1428 or CP102254_1_157 or CP102254_1_2077 or CP102254_1_2366 or CP102254_1_777
   KEGG R02377; MetaNetX MNXR95727

9. Phenylethylalcohol:NAD+ oxidoreductase (rxn01902_c0), EC 1.1.1.1
   NAD + 2-phenylethanol ⇌ H+ + NADH + alpha-Tolualdehyde  (cytosol)
   Genes: CP102254_1_1132 or CP102254_1_1428 or CP102254_1_157 or CP102254_1_2077 or CP102254_1_2366 or CP102254_1_777
   KEGG R02611; MetaNetX MNXR95722

10. 4-Hydroxyphenylethanol:NAD+ oxidoreductase (rxn02996_c0), EC 1.1.1.1
   NAD + Tyrosol ⇌ H+ + NADH + 4-Hydroxyphenylacetaldehyde  (cytosol)
   Genes: CP102254_1_1132 or CP102254_1_1428 or CP102254_1_157 or CP102254_1_2077 or CP102254_1_2366 or CP102254_1_777
   KEGG R04304; MetaNetX MNXR108795

11. rxn03282 (rxn03282_c0), EC 1.1.1.1
   NAD + 5beta-Cholestane-3alpha,7alpha,26-triol ⇌ H+ + NADH + 3alpha,7alpha-Dihydroxy-5beta-cholestan-26-al  (cytosol)
   Genes: CP102254_1_1132 or CP102254_1_1428 or CP102254_1_157 or CP102254_1_2077 or CP102254_1_2366 or CP102254_1_777
   KEGG R04805; MetaNetX MNXR109129

12. 3,4-Dihydroxyphenylethyleneglycol:NAD+ oxidoreductase (rxn03333_c0), EC 1.1.1.1
   NAD + 3,4-Dihydroxyphenylethyleneglycol ⇌ H+ + NADH + 3,4-Dihydroxymandelaldehyde  (cytosol)
   Genes: CP102254_1_1132 or CP102254_1_1428 or CP102254_1_157 or CP102254_1_2077 or CP102254_1_2366 or CP102254_1_777
   KEGG R04880; MetaNetX MNXR94833

13. 3-Methylbutanol:NAD(P) oxidoreductase (rxn03955_c0), EC 1.1.1.1
   NAD + Isoamyl alcohol ⇌ H+ + NADH + 3-Methylbutanal  (cytosol)
   Genes: CP102254_1_1132 or CP102254_1_1428 or CP102254_1_157 or CP102254_1_2077 or CP102254_1_2366 or CP102254_1_777
   MetaNetX MNXR95720

14. 1-hydroxymethylnaphthalene:NAD+ oxidoreductase (rxn04726_c0), EC 1.1.1.1
   NAD + 1-Naphthalenemethanol ⇌ H+ + NADH + 1-Naphthaldehyde  (cytosol)
   Genes: CP102254_1_1132 or CP102254_1_1428 or CP102254_1_157 or CP102254_1_2077 or CP102254_1_2366 or CP102254_1_777
   KEGG R06917; MetaNetX MNXR110642

15. (2-naphthyl)methanol:NAD+ oxidoreductase (rxn04736_c0), EC 1.1.1.1
   NAD + (2-Naphthyl)methanol ⇌ H+ + NADH + 2-Naphthaldehyde  (cytosol)
   Genes: CP102254_1_1132 or CP102254_1_1428 or CP102254_1_157 or CP102254_1_2077 or CP102254_1_2366 or CP102254_1_777
   KEGG R06927; MetaNetX MNXR110652

16. Trichloroethanol:NAD+ oxidoreductase (rxn04908_c0), EC 1.1.1.1
   H+ + NADH + Chloral hydrate → H2O + NAD + Trichloroethanol  (cytosol)
   Genes: CP102254_1_1132 or CP102254_1_1428 or CP102254_1_157 or CP102254_1_2077 or CP102254_1_2366 or CP102254_1_777
   KEGG R07105; MetaNetX MNXR110813

17. alcophosphamide:NAD+ oxidoreductase (rxn11809_c0), EC 1.1.1.1
   H+ + NADH + Aldophosphamide ⇌ NAD + Alcophosphamide  (cytosol)
   Genes: CP102254_1_1132 or CP102254_1_1428 or CP102254_1_157 or CP102254_1_2077 or CP102254_1_2366 or CP102254_1_777
   KEGG R08281; MetaNetX MNXR111836

18. 2-phenyl-1,3-propanediol monocarbamate:NAD+ oxidoreductase (rxn11834_c0), EC 1.1.1.1
   NAD + 2-Phenyl-1,3-propanediol monocarbamate ⇌ H+ + NADH + 3-Carbamoyl-2-phenylpropionaldehyde  (cytosol)
   Genes: CP102254_1_1132 or CP102254_1_1428 or CP102254_1_157 or CP102254_1_2077 or CP102254_1_2366 or CP102254_1_777
   KEGG R08306; MetaNetX MNXR111858

19. 4-hydroxy-5-phenyltetrahydro-1,3-oxazin-2-one:NAD+ oxidoreductase (rxn11838_c0), EC 1.1.1.1
   NAD + 4-Hydroxy-5-phenyltetrahydro-1,3-oxazin-2-one ⇌ H+ + NADH + 5-Phenyl-1,3-oxazinane-2,4-dione  (cytosol)
   Genes: CP102254_1_1132 or CP102254_1_1428 or CP102254_1_157 or CP102254_1_2077 or CP102254_1_2366 or CP102254_1_777
   KEGG R08310; MetaNetX MNXR111862

20. trans-3-Chloro-2-propene-1-ol:NAD+ oxidoreductase (rxn14054_c0), EC 1.1.1.1
   NAD + trans-3-Chloro-2-propene-1-ol ⇌ H+ + NADH + 3-Chloroallyl aldehyde  (cytosol)
   Genes: CP102254_1_1132 or CP102254_1_1428 or CP102254_1_157 or CP102254_1_2077 or CP102254_1_2366 or CP102254_1_777
   KEGG R05233; MetaNetX MNXR109409

21. cis-3-Chloro-2-propene-1-ol:NAD+ oxidoreductase (rxn14089_c0), EC 1.1.1.1
   NAD + cis-3-Chloro-2-propene-1-ol ⇌ H+ + NADH + cis-3-Chloroallyl aldehyde  (cytosol)
   Genes: CP102254_1_1132 or CP102254_1_1428 or CP102254_1_157 or CP102254_1_2077 or CP102254_1_2366 or CP102254_1_777
   KEGG R05234; MetaNetX MNXR109410

Genes: CP102254_1_1132, CP102254_1_1428, CP102254_1_157, CP102254_1_2077, CP102254_1_2366, CP102254_1_777, CP102254_1_2567, CP102254_1_3108, CP102254_1_817